Pathway: Other types of O-glycan biosynthesis - Rhodococcus sp. P1Y
KEGG pathway rhop00514
Organism: Rhodococcus sp. P1Y (Prokaryotes > Bacteria > Actinomycetota > Rhodococcus)
Genes are placed on KEGG's reference pathway by orthology. The organism may not use every step.
Class: Metabolism > Glycan biosynthesis and metabolism

O-linked glycosylation is the attachment of monosaccharides to the hydroxyl groups of amino acids, mostly serine and threonine, and is found in eukaryotes, archaea and bacteria. O-glycans exhibit diverse types of modifications where the innermost monosaccharide is N-acetylgalactosamine (map00512), mannose in mammals (map00515), and others (this map) including N-acetylglucosamine, fucose, glucose, galactose, mannose in yeast and arabinose in plants.

Reactions
Dolichyl phosphate D-mannose + [Protein]-L-serine <=> Dolichyl phosphate + G13027 (R07620, EC 2.4.1.109). Catalysed by dolichyl-phosphate-mannose-protein mannosyltransferase: D8W71_10920.
